Clostridium_sp_M62 (aitorres2/Analysis-of-Metabolic-Interactions-in-a-Synthetic-Consortium-Including-Butyrogenic-Gut-Microbes): glucosinolate biosynthesis from tryptophan
Organism: an organism or community that the file does not name
7 reactions and 3 genes.

reaction | equation | compartment | EC | gene rule | PMID
L-Cysteine hydrogen-sulfide-lyase (deaminating; pyruvate-forming) | H2O + L-Cysteine → H+ + Pyruvate + NH3 + H2S | cytosol | 4.4.1.13, 4.4.1.6, 4.4.1.8 | contig_11_61739_62878 or contig_21_89334_88171 or contig_4_139240_138014 | -
L-Cystine L-Cysteine-lyase (deaminating) | H2O + L-Cystine ⇌ Pyruvate + NH3 + Thiocysteine | cytosol | 4.4.1.13, 4.4.1.6, 4.4.1.8 | contig_11_61739_62878 or contig_21_89334_88171 or contig_4_139240_138014 | -
Cystathionine L-homocysteine-lyase (deaminating) | H2O + Cystathionine → Pyruvate + NH3 + Homocysteine | cytosol | 4.4.1.13, 4.4.1.6, 4.4.1.8 | contig_11_61739_62878 or contig_21_89334_88171 or contig_4_139240_138014 | -
Selenocystathionine L-homocysteine-lyase (deaminating) | H2O + Selenocystathionine → Pyruvate + NH3 + Selenohomocysteine | cytosol | 4.4.1.13, 4.4.1.6, 4.4.1.8 | contig_11_61739_62878 or contig_21_89334_88171 or contig_4_139240_138014 | -
S-Alkyl-L-cysteine alkylthiol-lyase (deaminating) | H2O + H+ + S-Alkyl-L-cysteine → Pyruvate + NH3 + Alkyl thiol | cytosol | 4.4.1.13, 4.4.1.6, 4.4.1.8 | contig_11_61739_62878 or contig_21_89334_88171 or contig_4_139240_138014 | -
RS-CH2-CH(NH3+)COO- thiol-lyase (deaminating) | H2O + H+ + S-Aryl-L-cysteine → Pyruvate + NH3 + RSH | cytosol | 4.4.1.13, 4.4.1.6, 4.4.1.8 | contig_11_61739_62878 or contig_21_89334_88171 or contig_4_139240_138014 | -
L-cystathionine L-homocysteine-lyase (deaminating; pyruvate-forming) | H2O + (2R)-2-azaniumyl-4-{[(2R)-2-azaniumyl-2-carboxylatoethyl]sulfanyl}butanoate → Pyruvate + NH3 + Homocysteine | cytosol | 4.4.1.13, 4.4.1.6, 4.4.1.8 | contig_11_61739_62878 or contig_21_89334_88171 or contig_4_139240_138014 | -